EMBL GEMs Weissella cibaria CH2: Lipopolysaccharide Biosynthesis / Recycling
Organism: Weissella cibaria CH2
31 reactions and 6 genes.
The model file names no subsystems; reactions are grouped by the subsystem or pathway that their identifiers have in BiGG, VMH, KEGG or MetaCyc, so a group may be only a fragment of its pathway.

1. 3-deoxy -D-manno-octulosonic -acid 8-phosphate synthase (KDOPS), EC 2.5.1.55
   D-Arabinose 5-phosphate + H2O + Phosphoenolpyruvate → 3-Deoxy-D-manno-octulosonate 8-phosphate + Phosphate  (cytosol)

2. 3-deoxy-manno-octulosonate-8-phosphatase (KDOPP), EC 3.1.3.45
   H2O + 3-Deoxy-D-manno-octulosonate 8-phosphate → 3-Deoxy-D-manno-2-octulosonate + Phosphate  (cytosol)

3. Sedoheptulose 7-phosphate isomerase (S7PI), EC 5.3.1.28
   Sedoheptulose 7-phosphate → D-Glycero-D-manno-heptose 7-phosphate  (cytosol)
   Genes: WP_060653761.1

4. D-glycero-D-manno-heptose 7-phosphate kinase (GMHEPK)
   ATP + D-Glycero-D-manno-heptose 7-phosphate → ADP + D-Glycero-D-manno-heptose 1,7-bisphosphate + H+  (cytosol)
   Genes: WP_060655189.1

5. D-glycero-D-manno-heptose 1,7-bisphosphate phosphatase (GMHEPPA)
   D-Glycero-D-manno-heptose 1,7-bisphosphate + H2O → D-Glycero-D-manno-heptose 1-phosphate + Phosphate  (cytosol)
   Genes: WP_043709347.1

6. D-glycero-D-manno-hepose 1-phosphate adenyltransferase (GMHEPAT), EC 2.7.7.70
   ATP + D-Glycero-D-manno-heptose 1-phosphate + H+ → ADP-D-glycero-D-manno-heptose + Diphosphate  (cytosol)
   Genes: WP_060655189.1

7. ADP-D-glycero-D-manno-heptose epimerase (AGMHE), EC 5.1.3.20
   ADP-D-glycero-D-manno-heptose → ADP-L-glycero-D-manno-heptose  (cytosol)
   Genes: WP_060654016.1

8. Heptosyltransferase I (LPS core synthesis) (HEPT1), EC 2.4
   ADP-L-glycero-D-manno-heptose + KDO(2)-lipid (A) → ADP + H+ + Heptosyl-kdo2-lipidA  (cytosol)

9. Heptosyltransferase II (LPS core synthesis) (HEPT2), EC 2
   ADP-L-glycero-D-manno-heptose + Heptosyl-kdo2-lipidA → ADP + H+ + Heptosyl-heptosyl-kdo2-lipidA  (cytosol)

10. Glucosyltransferase (LPS core synthesis) (glucosyl-(1->4Hep1)-heptosyl-(1->3)-heptosyl-(1->5)-kdo2-lipidA) (GLCTR4)
   Heptosyl-heptosyl-kdo2-lipidA + UDPglucose → H+ + UDP + Glucosyl-heptosyl-heptosyl-kdo2-lipidA  (cytosol)

11. Heptosyltransferase (LPS core synthesis) (heptosyl-(1->3Hep2)-glucosyl-(1->4Hep1)-heptosyl-(1->3)-heptosyl-(1->5)-kdo2-lipidA) (HEPT5)
   ADP-L-glycero-D-manno-heptose + Glucosyl-heptosyl-heptosyl-kdo2-lipidA → ADP + H+ + Heptosyl-glucosyl-heptosyl-heptosyl-kdo2-lipidA  (cytosol)

12. Geobacter metallireucens modelified lipid A transport via ABC system (periplasm) (GM1LIPAabcpp)
   ATP [cytosol] + H2O [cytosol] + Heptosyl-glucosyl-heptosyl-heptosyl-kdo2-lipidA [cytosol] → ADP [cytosol] + H+ [cytosol] + Phosphate [cytosol] + Heptosyl-glucosyl-heptosyl-heptosyl-kdo2-lipidA [periplasm]
   Genes: WP_060654252.1

13. 4-amino-4-deoxy-L-arabinotransferase (LPS lipid A modification, periplasmic face of membrane)) (LA4NTGM1pp)
   Undecaprenyl phosphate-4-amino-4-deoxy-L-arabinose + Heptosyl-glucosyl-heptosyl-heptosyl-kdo2-lipidA → Undecaprenyl phosphate + 4-Amino-4-deoxy-L-arabinose modified core oligosaccharide lipid A (G. metallireducens, variant 1)  (periplasm)

14. G. metallireducens core lipid A transport via ABC system (periplasm to extracellular) (GM1LIPAabctex)
   ATP [cytosol] + H2O [cytosol] + 4-Amino-4-deoxy-L-arabinose modified core oligosaccharide lipid A (G. metallireducens, variant 1) [periplasm] → ADP [cytosol] + H+ [cytosol] + Phosphate [cytosol] + 4-Amino-4-deoxy-L-arabinose modified core oligosaccharide lipid A (G. metallireducens, variant 1) [extracellular space]

15. Undecaprenyl phosphate transport (cytoplasm to periplasm) (UDCPPtppi)
   Undecaprenyl phosphate [periplasm] → Undecaprenyl phosphate [cytosol]

16. UDP-N-acetylglucosamine acyltransferase (UAGAAT), EC 2.3.1.129
   (R)-3-Hydroxytetradecanoyl-[acyl-carrier protein] + UDP-N-acetyl-D-glucosamine ⇌ Acyl carrier protein + UDP-3-O-(3-hydroxytetradecanoyl)-N-acetylglucosamine  (cytosol)

17. UDP-3-O-acetylglucosamine deacetylase (UHGADA), EC 3.5.1.108
   H2O + UDP-3-O-(3-hydroxytetradecanoyl)-N-acetylglucosamine → Acetate + UDP-3-O-(3-hydroxytetradecanoyl)-D-glucosamine  (cytosol)

18. UDP-3-O-(3-hydroxymyristoyl)glucosamine acyltransferase (U23GAAT), EC 2.3.1.191
   (R)-3-Hydroxytetradecanoyl-[acyl-carrier protein] + UDP-3-O-(3-hydroxytetradecanoyl)-D-glucosamine → Acyl carrier protein + H+ + UDP-2,3-bis(3-hydroxytetradecanoyl)glucosamine  (cytosol)

19. Lipid A disaccaride synthase (LPADSS), EC 2.4.1.182
   2,3-Bis(3-hydroxytetradecanoyl)-beta-D-glucosaminyl 1-phosphate + UDP-2,3-bis(3-hydroxytetradecanoyl)glucosamine → H+ + Lipid A Disaccharide + UDP  (cytosol)

20. Tetraacyldisaccharide 4'kinase (TDSK), EC 2.7.1.130
   ATP + Lipid A Disaccharide → ADP + H+ + 2,3,2'3'-Tetrakis(beta-hydroxymyristoyl)-D-glucosaminyl-1,6-beta-D-glucosamine 1,4'-bisphosphate  (cytosol)

21. 3-deoxy-D-manno-octulosonic acid transferase (MOAT), EC 2.4.99.12
   CMP-3-deoxy-D-manno-octulosonate + 2,3,2'3'-Tetrakis(beta-hydroxymyristoyl)-D-glucosaminyl-1,6-beta-D-glucosamine 1,4'-bisphosphate → CMP + H+ + KDO-lipid IV(A)  (cytosol)

22. 3-deoxy-D-manno-octulosonic acid transferase (MOAT2), EC 2.4.99.13
   CMP-3-deoxy-D-manno-octulosonate + KDO-lipid IV(A) → CMP + H+ + KDO(2)-lipid IV(A)  (cytosol)

23. Endotoxin Synthesis (lauroyl transferase) (EDTXS1), EC 2.3.1.241
   Dodecanoyl-ACP (n-C12:0ACP) + KDO(2)-lipid IV(A) → Acyl carrier protein + KDO(2)-lipid IV(A) with laurate  (cytosol)

24. Endotoxin Synthesis (myristoyl transferase) (EDTXS2), EC 2.3.1.243
   KDO(2)-lipid IV(A) with laurate + Myristoyl-ACP (n-C14:0ACP) → Acyl carrier protein + KDO(2)-lipid (A)  (cytosol)

25. Lipid A transport via ABC system (periplasm) (LIPAabcpp)
   ATP [cytosol] + H2O [cytosol] + KDO(2)-lipid (A) [cytosol] → ADP [cytosol] + H+ [cytosol] + Phosphate [cytosol] + KDO(2)-lipid (A) [periplasm]
   Genes: WP_060653727.1 or WP_060654252.1

26. Phosphoethanolamine transferase (c-C16:1) (PETNT161pp)
   KDO(2)-lipid (A) + Phosphatidylethanolamine (dihexadec-9enoyl, n-C16:1) → 1,2-Diacyl-sn-glycerol (dihexadec-9-enoyl, n-C16:1) + Phosphoethanolamine KDO(2)-lipid (A)  (periplasm)

27. Phosphoethanolamine lipid A transport via ABC system (periplasm to extracellular) (ENLIPAabctex)
   ATP [cytosol] + H2O [cytosol] + Phosphoethanolamine KDO(2)-lipid (A) [periplasm] → ADP [cytosol] + H+ [cytosol] + Phosphate [cytosol] + Phosphoethanolamine KDO(2)-lipid (A) [extracellular space]

28. UDP-sugar hydrolase (USHD), EC 3.6.1.54
   H2O + UDP-2,3-bis(3-hydroxytetradecanoyl)glucosamine → 2 H+ + 2,3-Bis(3-hydroxytetradecanoyl)-beta-D-glucosaminyl 1-phosphate + UMP  (cytosol)

29. UDP-glucuronate C-4'' decarboxylase (UDPGDC), EC 1.1.1.305
   Nicotinamide adenine dinucleotide + UDP-D-glucuronate → CO2 + Nicotinamide adenine dinucleotide - reduced + UDP-4-keto-pyranose  (cytosol)

30. UDP-4''-ketopentose:UDP-4-amino-4-deoxy-L-arabinose aminotransferase (UDPKAAT), EC 2.6.1.87
   L-Glutamate + UDP-4-keto-pyranose ⇌ 2-Oxoglutarate + Uridine 5''-diphospho-{beta}-4-deoxy-4-amino-L-arabinose  (cytosol)

31. Transport (cytoplasm to periplasm) (ULA4Ntppi)
   Undecaprenyl phosphate-4-amino-4-deoxy-L-arabinose [cytosol] → Undecaprenyl phosphate-4-amino-4-deoxy-L-arabinose [periplasm]